Path2Models BMID000000142759: Carbon fixation pathways in prokaryotes
Organism: Sarcophilus harrisii
27 reactions and 56 genes.
The model assigns no subsystems; reactions are grouped by the KEGG pathway of their KEGG reaction, so a group may be only a fragment of its pathway. Arrows are two-way because the pipeline did not curate directions.

- ADP + phosphate + succinyl-CoA(5-) <-> CoA + succinate(2-) + ATP in the intracellular. Succinate:CoA ligase (ADP-forming) (EC 6.2.1.4, 6.2.1.5), encoded by SUCLA2 or SUCLG1 or SUCLG2.
- H(+) + succinate(2-) + FAD <-> H(+) + FADH2 + fumarate(2-) in the intracellular. Succinate:(acceptor) oxidoreductase (EC 1.3.5.1, 1.3.99.1), encoded by SDHD or SDHC or SDHB or SDHA.
- H2O + fumarate(2-) <-> (S)-malate in the intracellular. (S)-malate hydro-lyase (fumarate-forming) (EC 4.2.1.2), encoded by FH.
- H(+) + NADH(2-) + oxaloacetate <-> NAD(+) + (S)-malate in the intracellular. (S)-malate:NAD+ oxidoreductase (EC 1.1.1.299, 1.1.1.37, 1.1.1.38), encoded by MDH1 or MDH2.
- H(+) + NADH(2-) + acetoacetyl-CoA(4-) <-> (S)-3-hydroxybutanoyl-CoA(4-) + NAD(+) in the intracellular. (S)-3-Hydroxybutanoyl-CoA:NAD+ oxidoreductase (EC 1.1.1.157, 1.1.1.211, 1.1.1.35), encoded by EHHADH or HADH.
- H2O + crotonoyl-CoA(4-) <-> (S)-3-hydroxybutanoyl-CoA(4-) in the intracellular. (S)-3-Hydroxybutanoyl-CoA hydro-lyase (EC 4.2.1.-, 4.2.1.116, 4.2.1.17, 4.2.1.55), encoded by EHHADH or HADHA or ECHS1.
- H(+) + NADH(2-) + (6R)-5,10-methylenetetrahydrofolate <-> 5-methyltetrahydrofolate(2-) + NAD(+) in the intracellular. 5-methyltetrahydrofolate:NAD+ oxidoreductase (EC 1.5.1.20), encoded by MTHFR.
- H2O + cis-aconitate(3-) <-> isocitrate(3-) in the intracellular. isocitrate hydro-lyase (cis-aconitate-forming) (EC 4.2.1.3), encoded by ACO1 or ACO2.
- CO(2) + 2-oxoglutarate + NADPH <-> NADP(+) + isocitrate(3-) in the intracellular. Isocitrate:NADP+ oxidoreductase (decarboxylating) (EC 1.1.1.42), encoded by IDH2 or IDH1 or LOC100914920 or IDH3A or IDH3G or IDH3B.
- H(+) + malonyl-CoA(5-) + NADPH <-> CoA + 3-oxopropanoate + NADP(+) in the intracellular. 3-oxopropanoate:NADP+ oxidoreductase (CoA-malonylating) (EC 1.2.1.-, 1.2.1.18, 1.2.1.75), encoded by ALDH6A1.
- (6R)-5,10-methylenetetrahydrofolate + NADP(+) <-> (6R)-5,10-methenyltetrahydrofolate + NADPH in the intracellular. 5,10-methylenetetrahydrofolate:NADP+ oxidoreductase (EC 1.5.1.5), encoded by MTHFD1 or MTHFD2L or MTHFD2.
- H2O + (6R)-5,10-methenyltetrahydrofolate <-> H(+) + 10-formyltetrahydrofolate(2-) in the intracellular. 5,10-Methenyltetrahydrofolate 5-hydrolase (decyclizing) (EC 3.5.4.9, 6.3.4.3), encoded by MTHFD2L or MTHFD2 or MTHFD1.
- ATP + formate + (6S)-5,6,7,8-tetrahydrofolate <-> 10-formyltetrahydrofolate(2-) + ADP + phosphate in the intracellular. Formate:tetrahydrofolate ligase (ADP-forming) (EC 3.5.4.9, 6.3.4.3), encoded by MTHFD1L or MTHFD1 or GART or ATIC.
- H2O + cis-aconitate(3-) <-> citrate in the intracellular. citrate hydro-lyase (cis-aconitate-forming) (EC 4.2.1.3, 4.2.1.4), encoded by ACO1 or ACO2.
- CoA + citrate + ATP <-> acetyl-CoA(4-) + oxaloacetate + ADP + phosphate in the intracellular. acetyl-CoA:oxaloacetate C-acetyltransferase [(pro-S)-carboxymethyl-forming, ADP-phosphorylating] (EC 2.3.3.8, 4.1.3.6), encoded by ACLY or CS.
- diphosphate(3-) + AMP + acetyl-CoA(4-) <-> CoA + acetate + ATP in the intracellular. Acetate:CoA ligase (AMP-forming) (EC 6.2.1.1), encoded by ACSS1 or ACSS2.
- CoA + acetoacetyl-CoA(4-) <-> 2 acetyl-CoA(4-) in the intracellular. Acetyl-CoA:acetyl-CoA C-acetyltransferase (EC 2.3.1.16, 2.3.1.9), encoded by ACAT2 or ACAT1.
- H(+) + malonyl-CoA(5-) + ADP + phosphate <-> acetyl-CoA(4-) + ATP + bicarbonate in the intracellular. Acetyl-CoA:carbon-dioxide ligase (ADP-forming) (EC 6.4.1.2), encoded by ACACB or ACACA.
- pyruvate + ATP + bicarbonate <-> H(+) + oxaloacetate + ADP + phosphate in the intracellular. Pyruvate:carbon-dioxide ligase (ADP-forming) (EC 6.4.1.1), encoded by PC.
- H(+) + oxaloacetate + phosphate <-> CO(2) + H2O + phosphoenolpyruvate in the intracellular. phosphate:oxaloacetate carboxy-lyase (adding phosphate;phosphoenolpyruvate-forming) (EC 4.1.1.31), encoded by PCK2 or PCK1.
- H(+) + CO(2) + reduced ferredoxin + acetyl-CoA(4-) <-> CoA + oxidized ferredoxin + pyruvate in the intracellular. pyruvate:ferredoxin 2-oxidoreductase (CoA-acetylating) (EC 1.2.7.-, 1.2.7.1), encoded by DLAT or PDHB or DLD or PDHX or PDHA1.
- 2 H(+) + CO(2) + 2 reduced ferredoxin + succinyl-CoA(5-) <-> CoA + 2 oxidized ferredoxin + 2-oxoglutarate in the intracellular. 2-oxoglutarate:ferredoxin oxidoreductase (decarboxylating) (EC 1.2.7.3), encoded by OGDHL or DLD or DLST or OGDH.
- H2O + pyruvate + ATP <-> 2 H(+) + AMP + phosphoenolpyruvate + phosphate in the intracellular. ATP:pyruvate,water phosphotransferase (EC 2.7.9.2), encoded by LOC100922208 or PKLR or PKM.
- H(+) + (S)-methylmalonyl-CoA(5-) + ADP + phosphate <-> ATP + bicarbonate + propionyl-CoA(4-) in the intracellular. Propanoyl-CoA:carbon-dioxide ligase (ADP-forming) (EC 6.4.1.3), encoded by PCCB or PCCA.
- succinyl-CoA(5-) <-> (R)-methylmalonyl-CoA(5-) in the intracellular. (R)-Methylmalonyl-CoA CoA-carbonylmutase (EC 5.4.99.2), encoded by MMUT.
- (R)-methylmalonyl-CoA(5-) <-> (S)-methylmalonyl-CoA(5-) in the intracellular. Methylmalonyl-CoA epimerase (EC 5.1.99.1), encoded by MCEE.
- H2O + acryloyl-CoA(4-) <-> 3-hydroxypropanoyl-CoA(4-) in the intracellular. 3-Hydroxypropionyl-CoA hydro-lyase (EC 4.2.1.116, 4.2.1.17), encoded by EHHADH or HADHA or ECHS1.

Genes: ACSS1, ACSS2, SUCLA2, SUCLG1, SUCLG2, ACLY, CS, FH, ACO1, ACO2, MDH1, MDH2, PC, EHHADH, HADH, HADHA, ECHS1, ACAT2, ACAT1, MMUT, MCEE, PCCB, PCCA, IDH2, IDH1, LOC100914920, IDH3A, IDH3G, IDH3B, ACACB, ACACA, ALDH6A1, MTHFR, MTHFD2L, MTHFD2, MTHFD1, MTHFD1L, GART, ATIC, DLAT, PDHB, DLD, PDHX, PDHA1, PCK2, PCK1, LOC100922208, PKLR, PKM, OGDHL, DLST, OGDH, SDHD, SDHC, SDHB, SDHA